Nucleotides and nucleic acids in an organism or community that the file does not name
Subsystem of SRR9220676.asm1 (Gibbons-Lab/2021_microbiome_course_data), a genome-scale metabolic model of an organism or community that the file does not name. It holds 3 reactions and 2 genes.
The model file names no subsystems; reactions are grouped by the subsystem or pathway that their identifiers have in BiGG, VMH, KEGG or MetaCyc, so a group may be only a fragment of its pathway.

reaction | equation | compartment | EC | gene rule | PMID
Phosphoribosylformylglycinamidine synthase | ATP + N2-Formyl-N1-(5-phospho-D-ribosyl)glycinamide + L-Glutamine + H2O => ADP + 2-(Formamido)-N1-(5-phospho-D-ribosyl)acetamidine + L-Glutamate + 2 H+ + Phosphate | cytosol | 6.3.5.3 | k141_116_12 | -
Phosphoribosylaminoimidazole synthetase | ATP + 2-(Formamido)-N1-(5-phospho-D-ribosyl)acetamidine => ADP + 5-amino-1-(5-phospho-D-ribosyl)imidazole + H+ + Phosphate | cytosol | 6.3.3.1 | k141_122_8 | -
Uricase | 2 H2O + O2 + Urate => Allantoin + CO2 + Hydrogen peroxide | cytosol | 1.7.3.3 | - | -